Pathway: Metabolic pathways - Aliivibrio wodanis (part 7 of 8)
KEGG pathway awd01100
Organism: Aliivibrio wodanis (Prokaryotes > Bacteria > other Gammaproteobacteria > Aliivibrio)
Projected from a reference pathway through KEGG orthologs, so not all of it need apply to this organism.

## Further reactions
  alpha-D-Glucose <=> Dextrin. Dextrin + H2O <=> D-Glucose + Dextrin (R01791, EC 3.2.1.10). Catalysed by oligo-1,6-glucosidase: AWOD_II_0815.
  alpha-D-Glucose 6-phosphate <=> alpha-D-Glucose. Protein N(pi)-phospho-L-histidine + D-Glucose <=> Protein histidine + alpha-D-Glucose 6-phosphate (R02738, EC 2.7.1.199). Catalysed by sugar PTS system EIIA component: crr (AWOD_I_2016); glucose PTS system EIICB or EIICBA component: ptsG (AWOD_I_1855).
  CTP <=> CMP. CTP + H2O <=> CMP + Diphosphate (R00515, EC 3.6.1.9). Catalysed by nucleoside triphosphate diphosphatase: AWOD_I_2157.
  CMP <=> Cytosine. CMP + H2O <=> Cytosine + D-Ribose 5-phosphate (R00510, EC 3.2.2.10). Catalysed by pyrimidine/purine-5'-nucleotide nucleosidase: AWOD_I_0577.
  CMP <=> Cytidine. CMP + H2O <=> Cytidine + Orthophosphate (R00511, EC 3.1.3.5, 3.1.3.-). Catalysed by 5'-nucleotidase: AWOD_II_0419, AWOD_I_0957; 5'/3'-nucleotidase: surE; pyrimidine 5'-nucleotidase: AWOD_II_0309; 5'-nucleotidase / UDP-sugar diphosphatase: nutA.
  Cytidine <=> Uridine. Cytidine + H2O <=> Uridine + Ammonia (R01878, EC 3.5.4.5). Catalysed by cytidine deaminase: cdd (AWOD_I_1574).
  Uracil <=> Cytosine. Cytosine + H2O <=> Uracil + Ammonia (R00974, EC 3.5.4.1). Catalysed by cytosine/creatinine deaminase: codA (AWOD_I_0507).
  Cytidine <=> Cytosine. Cytidine + Orthophosphate <=> Cytosine + alpha-D-Ribose 1-phosphate (R02296, EC 2.4.2.2). Catalysed by purine/pyrimidine-nucleoside phosphorylase: AWOD_II_0575.
  CMP <=> Cytidine. ATP + Cytidine <=> ADP + CMP (R00513, EC 2.7.1.48). Catalysed by uridine kinase: udk (AWOD_I_1876).
  CMP <=> Cytidine. UTP + Cytidine <=> UDP + CMP (R00516). Catalysed by uridine kinase: udk.
  CMP <=> Cytidine. GTP + Cytidine <=> GDP + CMP (R00517, EC 2.7.1.48). Catalysed by uridine kinase: udk.
  CMP <=> Cytidine. dATP + Cytidine <=> dADP + CMP (R01548). Catalysed by uridine kinase: udk.
  CMP <=> Cytidine. dGTP + Cytidine <=> dGDP + CMP (R02091). Catalysed by uridine kinase: udk.
  CMP <=> Cytidine. dCTP + Cytidine <=> dCDP + CMP (R02371). Catalysed by uridine kinase: udk.
  CMP <=> Cytidine. dUTP + Cytidine <=> dUDP + CMP (R02372). Catalysed by uridine kinase: udk.
  CDP <=> CMP. ATP + CMP <=> ADP + CDP (R00512, EC 2.7.4.25). Catalysed by CMP/dCMP kinase: cmk (AWOD_I_1884).
  dUDP <=> dUMP. ATP + dUMP <=> ADP + dUDP (R02098, EC 2.7.4.9). Catalysed by dTMP kinase: tmk.
  dUMP <=> dCMP. dCMP + H2O <=> dUMP + Ammonia (R01663, EC 3.5.4.12). Catalysed by dCMP deaminase: AWOD_II_0993.
  dUTP <=> UTP. UTP + Formate <=> dUTP + CO2 + H2O (R11635, EC 1.1.98.6). Catalysed by ribonucleoside-triphosphate reductase (formate): nrdD.
  CTP <=> dCTP. CTP + Formate <=> dCTP + CO2 + H2O (R11636, EC 1.1.98.6). Catalysed by ribonucleoside-triphosphate reductase (formate): nrdD.
  Glutaconyl-1-CoA <=> Crotonoyl-CoA. Glutaconyl-1-CoA <=> Crotonoyl-CoA + CO2 (R03028, EC 1.3.8.6, 7.2.4.5). Catalysed by carboxybiotin decarboxylase: AWOD_I_0518.
  L-Serine <=> D-Serine (R00589, EC 5.1.1.10). Catalysed by amino-acid racemase: alr.
  D-Serine <=> Pyruvate. D-Serine <=> Pyruvate + Ammonia (R00221, EC 4.3.1.18). Catalysed by D-serine dehydratase: AWOD_II_0082.
  L-Serine <=> Dehydroalanine. L-Serine <=> Dehydroalanine + H2O (R00590, EC 4.3.1.17). Catalysed by L-serine dehydratase: sdaA.
  L-Serine <=> 5,10-Methylenetetrahydromethanopterin. L-Serine + 5,6,7,8-Tetrahydromethanopterin <=> 5,10-Methylenetetrahydromethanopterin + Glycine + H2O (R09099, EC 2.1.2.1). Catalysed by glycine hydroxymethyltransferase: glyA.
  Chitin <=> N-Acetyl-D-glucosamine. Chitin + H2O <=> N-Acetyl-D-glucosamine + Chitin (R01206, EC 3.2.1.14). Catalysed by chitinase: chiA (AWOD_I_1703).
  Chitin <=> Chitobiose. Chitin + H2O <=> Chitobiose + Chitin (R02334, EC 3.2.1.14). Catalysed by chitinase: chiA.
  Chitobiose <=> N-Acetyl-D-glucosamine. Chitobiose + H2O <=> 2 N-Acetyl-D-glucosamine (R00022, EC 3.2.1.52). Catalysed by beta-N-acetylhexosaminidase: nagZ (AWOD_II_0544); hexosaminidase: chb, AWOD_I_0038, exoI.
  Chitobiose <=> N-Acetyl-alpha-D-glucosamine 1-phosphate. Chitobiose + Orthophosphate <=> N-Acetyl-D-glucosamine + N-Acetyl-alpha-D-glucosamine 1-phosphate (R09942, EC 2.4.1.280). Catalysed by N,N'-diacetylchitobiose phosphorylase: chbP (AWOD_I_0448).
  Uroporphyrinogen I <=> Coproporphyrinogen I. Uroporphyrinogen I <=> Coproporphyrinogen I + 4 CO2 (R04972, EC 4.1.1.37). Catalysed by uroporphyrinogen decarboxylase: hemE.
  Hydroxyproline <=> L-1-Pyrroline-3-hydroxy-5-carboxylate. Hydroxyproline + NAD+ <=> L-1-Pyrroline-3-hydroxy-5-carboxylate + NADH + H+ (R03291, EC 1.5.1.2). Catalysed by pyrroline-5-carboxylate reductase: proC.
  Hydroxyproline <=> L-1-Pyrroline-3-hydroxy-5-carboxylate. Hydroxyproline + NADP+ <=> L-1-Pyrroline-3-hydroxy-5-carboxylate + NADPH + H+ (R03293, EC 1.5.1.2). Catalysed by pyrroline-5-carboxylate reductase: proC.
  alpha-D-Ribose 1-phosphate <=> D-Ribose 5-phosphate (R01057, EC 5.4.2.2, 5.4.2.7). Catalysed by phosphoglucomutase: pgm; phosphopentomutase: deoB (AWOD_I_0499).
  UMP <=> UTP. UTP + H2O <=> UMP + Diphosphate (R00662, EC 3.6.1.9). Catalysed by nucleoside triphosphate diphosphatase: AWOD_I_2157.
  UMP <=> Uridine. UMP + H2O <=> Uridine + Orthophosphate (R00963, EC 3.1.3.5, 3.1.3.-). Catalysed by 5'-nucleotidase: AWOD_II_0419, AWOD_I_0957; 5'/3'-nucleotidase: surE; pyrimidine 5'-nucleotidase: AWOD_II_0309; 5'-nucleotidase / UDP-sugar diphosphatase: nutA.
  UMP <=> Uracil. UMP + Diphosphate <=> Uracil + 5-Phospho-alpha-D-ribose 1-diphosphate (R00966, EC 2.4.2.9). Catalysed by uracil phosphoribosyltransferase: upp (AWOD_I_2046).
  UMP <=> Uridine. UTP + Uridine <=> UDP + UMP (R00967). Catalysed by uridine kinase: udk.
  UMP <=> Uridine. GTP + Uridine <=> GDP + UMP (R00968, EC 2.7.1.48). Catalysed by uridine kinase: udk.
  UMP <=> Uridine. ITP + Uridine <=> IDP + UMP (R00970). Catalysed by uridine kinase: udk.
  UMP <=> Uridine. dGTP + Uridine <=> dGDP + UMP (R01880). Catalysed by uridine kinase: udk.
  UMP <=> Uridine. dTTP + Uridine <=> dTDP + UMP (R02097). Catalysed by uridine kinase: udk.
  UMP <=> Uridine. dCTP + Uridine <=> dCDP + UMP (R02327). Catalysed by uridine kinase: udk.
  UMP <=> Uridine. dUTP + Uridine <=> dUDP + UMP (R02332). Catalysed by uridine kinase: udk.
  UMP <=> Uracil. UMP + H2O <=> Uracil + D-Ribose 5-phosphate (R12955, EC 3.2.2.10). Catalysed by pyrimidine/purine-5'-nucleotide nucleosidase: AWOD_I_0577.
  Thiamin diphosphate <=> Thiamin monophosphate. Thiamin diphosphate + H2O <=> Thiamin monophosphate + Orthophosphate (R00615, EC 3.6.1.-). Catalysed by ribosome biogenesis GTPase / thiamine phosphate phosphatase: AWOD_II_0038, rsgA.
  Thiamin diphosphate <=> Thiamin triphosphate. Thiamin diphosphate + ADP <=> Thiamin triphosphate + AMP (R11319, EC 2.7.4.3). Catalysed by adenylate kinase: adk.
  Inositol 1-phosphate <=> myo-Inositol. Inositol 1-phosphate + H2O <=> myo-Inositol + Orthophosphate (R01185, EC 3.1.3.25). Catalysed by myo-inositol-1(or 4)-monophosphatase: suhB.
  2-Polyprenyl-6-methoxyphenol <=> 2-Polyprenyl-6-methoxy-1,4-benzoquinone. 2-Polyprenyl-6-methoxyphenol + Oxygen <=> 2-Polyprenyl-6-methoxy-1,4-benzoquinone + H2O (R08773, EC 1.14.13.-). Catalysed by 2-octaprenyl-6-methoxyphenol hydroxylase: ubiH.
  2-Polyprenyl-6-methoxy-1,4-benzoquinone <=> 2-Polyprenyl-3-methyl-6-methoxy-1,4-benzoquinone. 2-Polyprenyl-6-methoxy-1,4-benzoquinone + S-Adenosyl-L-methionine <=> 2-Polyprenyl-3-methyl-6-methoxy-1,4-benzoquinone + S-Adenosyl-L-homocysteine (R08774). Catalysed by demethylmenaquinone methyltransferase / 2-methoxy-6-polyprenyl-1,4-benzoquinol methylase: ubiE.
  2-Polyprenyl-3-methyl-6-methoxy-1,4-benzoquinone <=> 2-Polyprenyl-3-methyl-5-hydroxy-6-methoxy-1,4-benzoquinone. 2-Polyprenyl-3-methyl-6-methoxy-1,4-benzoquinone + Reduced acceptor + Oxygen <=> 2-Polyprenyl-3-methyl-5-hydroxy-6-methoxy-1,4-benzoquinone + Acceptor + H2O (R08775, EC 1.14.13.-). Catalysed by 3-demethoxyubiquinol 3-hydroxylase: ubiF.
  Links Ubiquinol and Ubiquinone. 2 Ubiquinol + Oxygen + 4 H+ <=> 2 Ubiquinone + 2 H2O + 4 H+ (R11325, EC 7.1.1.7). Catalysed by cytochrome bd ubiquinol oxidase subunit I: AWOD_II_0042, cydA (AWOD_I_0936); cytochrome bd ubiquinol oxidase subunit II: AWOD_II_0043, cydB (AWOD_I_0937).
  L-Aspartate 4-semialdehyde <=> Carboxynorspermidine. 1,3-Diaminopropane + L-Aspartate 4-semialdehyde + NADPH + H+ <=> Carboxynorspermidine + H2O + NADP+ (R09080, EC 1.5.1.43). Catalysed by carboxynorspermidine synthase: AWOD_I_1745.
  Carboxynorspermidine <=> Norspermidine. Carboxynorspermidine <=> Norspermidine + CO2 (R09082, EC 4.1.1.96). Catalysed by carboxynorspermidine decarboxylase: nspC (AWOD_I_1744).
  meso-2,6-Diaminoheptanedioate <=> UDP-N-acetylmuramoyl-L-alanyl-gamma-D-glutamyl-meso-2,6-diaminopimelate. ATP + UDP-N-acetylmuramoyl-L-alanyl-D-glutamate + meso-2,6-Diaminoheptanedioate <=> ADP + Orthophosphate + UDP-N-acetylmuramoyl-L-alanyl-gamma-D-glutamyl-meso-2,6-diaminopimelate (R02788, EC 6.3.2.13). Catalysed by UDP-N-acetylmuramoyl-L-alanyl-D-glutamate--2,6-diaminopimelate ligase: murE (AWOD_I_0392).
  UDP-N-acetylmuramoyl-L-alanyl-gamma-D-glutamyl-meso-2,6-diaminopimelate <=> UDP-N-acetylmuramoyl-L-alanyl-D-glutamyl-6-carboxy-L-lysyl-D-alanyl-D-alanine. ATP + UDP-N-acetylmuramoyl-L-alanyl-gamma-D-glutamyl-meso-2,6-diaminopimelate + D-Alanyl-D-alanine <=> ADP + Orthophosphate + UDP-N-acetylmuramoyl-L-alanyl-D-glutamyl-6-carboxy-L-lysyl-D-alanyl-D-alanine (R04617, EC 6.3.2.10). Catalysed by UDP-N-acetylmuramoyl-tripeptide--D-alanyl-D-alanine ligase: murF (AWOD_I_0393).
  UDP-N-acetylmuramoyl-L-alanyl-D-glutamyl-6-carboxy-L-lysyl-D-alanyl-D-alanine <=> Undecaprenyl-diphospho-N-acetylmuramoyl-L-alanyl-D-glutamyl-meso-2,6-diaminopimeloyl-D-alanyl-D-alanine. UDP-N-acetylmuramoyl-L-alanyl-D-glutamyl-6-carboxy-L-lysyl-D-alanyl-D-alanine + di-trans,poly-cis-Undecaprenyl phosphate <=> UMP + Undecaprenyl-diphospho-N-acetylmuramoyl-L-alanyl-D-glutamyl-meso-2,6-diaminopimeloyl-D-alanyl-D-alanine (R05630, EC 2.7.8.13). Catalysed by phospho-N-acetylmuramoyl-pentapeptide-transferase: mraY (AWOD_I_0394).
  Undecaprenyl-diphospho-N-acetylmuramoyl-L-alanyl-D-glutamyl-meso-2,6-diaminopimeloyl-D-alanyl-D-alanine <=> Undecaprenyl-diphospho-N-acetylmuramoyl-(N-acetylglucosamine)-L-alanyl-D-glutamyl-meso-2,6-diaminopimeloyl-D-alanyl-D-alanine. Undecaprenyl-diphospho-N-acetylmuramoyl-L-alanyl-D-glutamyl-meso-2,6-diaminopimeloyl-D-alanyl-D-alanine + UDP-N-acetyl-alpha-D-glucosamine <=> Undecaprenyl-diphospho-N-acetylmuramoyl-(N-acetylglucosamine)-L-alanyl-D-glutamyl-meso-2,6-diaminopimeloyl-D-alanyl-D-alanine + UDP (R05032, EC 2.4.1.227). Catalysed by UDP-N-acetylglucosamine--N-acetylmuramyl-(pentapeptide) pyrophosphoryl-undecaprenol N-acetylglucosamine transferase: murG (AWOD_I_0397).
  UDP-glucose <=> D-Glucose 1-phosphate. UDP-glucose + H2O <=> UMP + D-Glucose 1-phosphate (R00287, EC 3.6.1.9). Catalysed by nucleoside triphosphate diphosphatase: AWOD_I_2157.
  Sucrose <=> D-Glucose + D-Fructose. Sucrose + H2O <=> D-Fructose + D-Glucose (R00801, EC 3.2.1.10, 3.2.1.26). Catalysed by oligo-1,6-glucosidase: AWOD_II_0815; beta-fructofuranosidase: AWOD_II_1089.
  alpha,alpha'-Trehalose 6-phosphate <=> D-Glucose. H2O + alpha,alpha'-Trehalose 6-phosphate <=> D-Glucose + D-Glucose 6-phosphate (R00837, EC 3.2.1.93). Catalysed by trehalose-6-phosphate hydrolase: treA (AWOD_II_0549).
  O-Succinyl-L-homoserine <=> 2-Oxobutanoate. O-Succinyl-L-homoserine + H2O <=> 2-Oxobutanoate + Succinate + Ammonia (R00999, EC 2.5.1.48). Catalysed by cystathionine gamma-synthase: metB.
  O-Succinyl-L-homoserine <=> L-Homocysteine. O-Succinyl-L-homoserine + Hydrogen sulfide <=> L-Homocysteine + Succinate (R01288, EC 2.5.1.48). Catalysed by cystathionine gamma-synthase: metB.
  (Indol-3-yl)acetamide <=> Indole-3-acetate. (Indol-3-yl)acetamide + H2O <=> Indole-3-acetate + Ammonia (R03096, EC 3.5.1.4). Catalysed by amidase: AWOD_I_1575.
  3-Hydroxyanthranilate <=> Cinnavalininate. 2 3-Hydroxyanthranilate + 4 Oxygen <=> Cinnavalininate + 2 Superoxide + 2 Hydrogen peroxide + 2 H+ (R02670, EC 1.11.1.6). Catalysed by catalase: catA.
  Nicotinate D-ribonucleotide <=> Deamino-NAD+. Deamino-NAD+ + H2O <=> AMP + Nicotinate D-ribonucleotide (R03004, EC 3.6.1.22, 3.6.1.9). Catalysed by NAD+ diphosphatase: nudC (AWOD_I_2498); nucleoside triphosphate diphosphatase: AWOD_I_2157.
  Nicotinate D-ribonucleotide <=> Nicotinate D-ribonucleoside. Nicotinate D-ribonucleotide + H2O <=> Nicotinate D-ribonucleoside + Orthophosphate (R03346, EC 3.1.3.5). Catalysed by 5'-nucleotidase: AWOD_II_0419, AWOD_I_0957; 5'/3'-nucleotidase: surE; 5'-nucleotidase / UDP-sugar diphosphatase: nutA.
  Nicotinate D-ribonucleoside <=> Nicotinate. Nicotinate D-ribonucleoside + Orthophosphate <=> Nicotinate + alpha-D-Ribose 1-phosphate + H+ (R02295, EC 2.4.2.1). Catalysed by purine-nucleoside phosphorylase: deoD.
  NAD+ <=> NADP+. ATP + NAD+ <=> ADP + NADP+ (R00104, EC 2.7.1.23). Catalysed by NAD+ kinase: AWOD_I_2109.
  NAD+ <=> NADP+. NADPH + NAD+ <=> NADP+ + NADH (R00112, EC 1.6.1.1). Catalysed by NAD(P) transhydrogenase: sthA (AWOD_I_2523).
  NAD+ <=> Nicotinamide. NAD+ + Histone N6-acetyl-L-lysine + H2O <=> Nicotinamide + Histone-L-lysine + O-Acetyl-ADP-ribose + H+ (R10633, EC 2.3.1.286). Catalysed by NAD-dependent protein deacetylase/lipoamidase: npdA (AWOD_I_1349).
  NAD+ <=> Nicotinamide. NAD+ + Protein N6-acetyl-L-lysine + H2O <=> Nicotinamide + Protein lysine + O-Acetyl-ADP-ribose + H+ (R10634, EC 2.3.1.286). Catalysed by NAD-dependent protein deacetylase/lipoamidase: npdA.
  NAD+ <=> NADP+. NADPH + NAD+ + H+ <=> NADP+ + NADH + H+ (R13176, EC 7.1.1.1). Catalysed by proton-translocating NAD(P)+ transhydrogenase subunit alpha: pntA (AWOD_II_0599); proton-translocating NAD(P)+ transhydrogenase subunit beta: pntB (AWOD_II_0598).
  dGDP <=> dGTP. dGTP + Pyruvate <=> dGDP + Phosphoenolpyruvate (R01858, EC 2.7.1.40). Catalysed by pyruvate kinase: pykA, pykF.
  dGDP <=> dGMP. ATP + dGMP <=> ADP + dGDP (R02090, EC 2.7.4.8). Catalysed by guanylate kinase: gmk.
  dCDP <=> dCMP. ATP + dCMP <=> ADP + dCDP (R01665, EC 2.7.4.25). Catalysed by CMP/dCMP kinase: cmk.
  L-Alanine <=> Pyruvate. L-Alanine + NAD+ + H2O <=> Pyruvate + Ammonia + NADH + H+ (R00396, EC 1.4.1.1). Catalysed by alanine dehydrogenase: aladh (AWOD_I_0885).
  L-Alanine <=> D-Alanine (R00401, EC 5.1.1.1). Catalysed by alanine racemase: alr (AWOD_I_2378).
  Formate <=> CO2. Formate + NAD+ <=> H+ + CO2 + NADH (R00519, EC 1.17.1.9). Catalysed by formate dehydrogenase major subunit: AWOD_II_0261, fdhA (AWOD_I_1272); formate dehydrogenase iron-sulfur subunit: fdhB (AWOD_I_1273); formate dehydrogenase subunit gamma: fdnI (AWOD_I_1274).
  L-Citrulline <=> L-Arginine. L-Arginine + H2O <=> L-Citrulline + Ammonia (R00552, EC 3.5.3.6). Catalysed by arginine deiminase: arcA (AWOD_I_2277).
  4-Guanidinobutanamide <=> 4-Guanidinobutanoate. 4-Guanidinobutanamide + H2O <=> 4-Guanidinobutanoate + Ammonia (R03180, EC 3.5.1.4). Catalysed by amidase: AWOD_I_1575.
  L-Arginine <=> D-Arginine (R00567, EC 5.1.1.10). Catalysed by amino-acid racemase: alr.
  Indole <=> L-Tryptophan. L-Tryptophan + H2O <=> Indole + Pyruvate + Ammonia (R00673, EC 4.1.99.1). Catalysed by tryptophanase: tnaA (AWOD_I_1599).
  Indole <=> L-Tryptophan. L-Serine + Indole <=> L-Tryptophan + H2O (R00674, EC 4.2.1.20). Catalysed by tryptophan synthase alpha chain: trpA; tryptophan synthase beta chain: trpB.
  Pyridoxal phosphate <=> Pyridoxamine phosphate. Pyridoxamine phosphate + H2O + Oxygen <=> Pyridoxal phosphate + Ammonia + Hydrogen peroxide (R00277, EC 1.4.3.5). Catalysed by pyridoxamine 5'-phosphate oxidase: pdxH.
  Pyridoxamine phosphate <=> Pyridoxamine. ATP + Pyridoxamine <=> ADP + Pyridoxamine phosphate (R02493, EC 2.7.1.35). Catalysed by pyridoxine kinase: pdxY.
  D-Gluconic acid <=> D-Glucono-1,5-lactone. D-Glucono-1,5-lactone + H2O <=> D-Gluconic acid (R01519, EC 3.1.1.17). Catalysed by gluconolactonase: AWOD_II_0053.
  O-Phospho-L-serine <=> L-Cysteine. O-Phospho-L-serine + Hydrogen sulfide <=> L-Cysteine + Orthophosphate (R07274, EC 2.5.1.47). Catalysed by cysteine synthase: AWOD_I_1675, cysK.
  Thiamine <=> Thiamin monophosphate. ATP + Thiamine <=> ADP + Thiamin monophosphate (R02134, EC 2.7.1.89). Catalysed by thiamine kinase: AWOD_I_1132.
  Thymine <=> Thymidine. Thymidine + Orthophosphate <=> Thymine + 2-Deoxy-D-ribose 1-phosphate (R01570, EC 2.4.2.2, 2.4.2.4). Catalysed by thymidine phosphorylase: deoA (AWOD_I_0498); purine/pyrimidine-nucleoside phosphorylase: AWOD_II_0575.
  Thymidine <=> dTMP. ATP + Thymidine <=> ADP + dTMP (R01567, EC 2.7.1.21). Catalysed by thymidine kinase: tdk (AWOD_I_1704).
  dTTP <=> dTMP. dTTP + H2O <=> dTMP + Diphosphate (R11323, EC 3.6.1.9). Catalysed by nucleoside triphosphate diphosphatase: AWOD_I_2157.
  dTMP <=> Thymine. dTMP + H2O <=> Thymine + 2-Deoxy-D-ribose 1-phosphate (R12956, EC 3.2.2.10). Catalysed by pyrimidine/purine-5'-nucleotide nucleosidase: AWOD_I_0577.
  Thymidine <=> dTMP. dTMP + H2O <=> Thymidine + Orthophosphate (R01569, EC 3.1.3.5, 3.1.3.-). Catalysed by 5'-nucleotidase: AWOD_II_0419, AWOD_I_0957; 5'/3'-nucleotidase: surE; pyrimidine 5'-nucleotidase: AWOD_II_0309; 5'-nucleotidase / UDP-sugar diphosphatase: nutA.
  7,8-Diaminononanoate <=> 8-Amino-7-(carboxyamino)nonanoate. 7,8-Diaminononanoate + CO2 <=> 8-Amino-7-(carboxyamino)nonanoate (R12933, EC 6.3.3.3). Catalysed by dethiobiotin synthetase: bioD.
  3-Hydroxypimeloyl-CoA <=> 3-Oxopimeloyl-CoA. 3-Hydroxypimeloyl-CoA + NAD+ <=> 3-Oxopimeloyl-CoA + NADH + H+ (R05305, EC 1.1.1.35). Catalysed by 3-hydroxyacyl-CoA dehydrogenase / enoyl-CoA hydratase / 3-hydroxybutyryl-CoA epimerase: fadJ; 3-hydroxyacyl-CoA dehydrogenase / enoyl-CoA hydratase / 3-hydroxybutyryl-CoA epimerase / enoyl-CoA isomerase: fadB.
  3-Oxopimeloyl-CoA <=> Glutaryl-CoA. 3-Oxopimeloyl-CoA + CoA <=> Glutaryl-CoA + Acetyl-CoA (R05586, EC 2.3.1.16). Catalysed by acetyl-CoA acyltransferase: fadA, fadI.
  HCO3- <=> CO2. HCO3- + H+ <=> CO2 + H2O (R10092, EC 4.2.1.1). Catalysed by carbonic anhydrase: AWOD_I_0422; carbonic anhydrase: cah (AWOD_I_1775).
  Starch <=> Dextrin. Starch <=> Dextrin + Maltose (R02112, EC 3.2.1.1, 3.2.1.133). Catalysed by alpha-amylase: amyS (AWOD_II_1272), malS (AWOD_I_0017), AWOD_I_1119; cyclomaltodextrinase / maltogenic alpha-amylase / neopullulanase: nplT (AWOD_II_0242).
  Cyclomaltodextrin <=> Maltodextrin. Cyclomaltodextrin + H2O <=> Maltodextrin (R03122, EC 3.2.1.54). Catalysed by cyclomaltodextrinase / maltogenic alpha-amylase / neopullulanase: nplT.
  Maltodextrin <=> Maltose. Maltodextrin + H2O <=> Maltose (R11262, EC 3.2.1.1, 3.2.1.133). Catalysed by alpha-amylase: amyS, malS, AWOD_I_1119; cyclomaltodextrinase / maltogenic alpha-amylase / neopullulanase: nplT.
  Maltose <=> D-Glucose. Amylose + n D-Glucose <=> n Maltose (R05196, EC 2.4.1.25). Catalysed by 4-alpha-glucanotransferase: malQ.
  S-Adenosyl-L-homocysteine <=> S-Inosyl-L-homocysteine. S-Adenosyl-L-homocysteine + H2O <=> S-Inosyl-L-homocysteine + Ammonia (R00193, EC 3.5.4.28). Catalysed by 5-methylthioadenosine/S-adenosylhomocysteine deaminase: AWOD_I_1145.
  Tetrahydrobiopterin <=> 7,8-Dihydrobiopterin. Tetrahydrobiopterin + NADP+ <=> 7,8-Dihydrobiopterin + NADPH + H+ (R11765, EC 1.5.1.3). Catalysed by dihydrofolate reductase: AWOD_I_2395.
  Reduced FMN <=> FMN. Reduced FMN + NADP+ <=> FMN + NADPH + H+ (R05706, EC 1.5.1.38). Catalysed by FMN reductase (NADPH): frp (AWOD_II_1156).
  Reduced FMN <=> Prenylated FMNH2. Dimethylallyl phosphate + Reduced FMN <=> Prenylated FMNH2 + Orthophosphate (R11225, EC 2.5.1.129). Catalysed by flavin prenyltransferase: AWOD_I_2412.
  S-(Hydroxymethyl)glutathione <=> S-Formylglutathione. S-(Hydroxymethyl)glutathione + NAD+ <=> S-Formylglutathione + NADH + H+ (R06983, EC 1.1.1.284). Catalysed by S-(hydroxymethyl)glutathione dehydrogenase / alcohol dehydrogenase: adhC.
  S-Formylglutathione <=> Formate. S-Formylglutathione + H2O <=> Formate + Glutathione (R00527, EC 3.1.2.12). Catalysed by S-formylglutathione hydrolase: yeiG (AWOD_I_0621).
  Trimethylamine <=> Trimethylamine N-oxide. Trimethylamine + 2 Ferricytochrome c + H2O <=> Trimethylamine N-oxide + 2 Ferrocytochrome c + 2 H+ (R02560, EC 1.7.2.3). Catalysed by trimethylamine-N-oxide reductase (cytochrome c): torA (AWOD_II_0314).
  Molybdoenzyme molybdenum cofactor <=> Guanylyl molybdenum cofactor. Molybdoenzyme molybdenum cofactor + GTP <=> Guanylyl molybdenum cofactor + Diphosphate (R11581, EC 2.7.7.77). Catalysed by molybdenum cofactor guanylyltransferase: mobA (AWOD_I_1239).
  Propanoate <=> Propanoyl-CoA. ATP + Propanoate + CoA <=> AMP + Diphosphate + Propanoyl-CoA (R00925, EC 6.2.1.1). Catalysed by acetyl-CoA synthetase: acs.
  Propanoate <=> Propanoyl phosphate. ATP + Propanoate <=> ADP + Propanoyl phosphate (R01353, EC 2.7.2.1). Catalysed by acetate kinase: ackA.
  D-Tagatose 6-phosphate <=> D-Tagatose 1,6-bisphosphate. D-Tagatose 6-phosphate + ATP <=> D-Tagatose 1,6-bisphosphate + ADP (R03236, EC 2.7.1.11). Catalysed by 6-phosphofructokinase 1: pfkA.
  D-Tagatose 6-phosphate <=> D-Tagatose 1,6-bisphosphate. CTP + D-Tagatose 6-phosphate <=> CDP + D-Tagatose 1,6-bisphosphate (R03237, EC 2.7.1.11). Catalysed by 6-phosphofructokinase 1: pfkA.
  D-Tagatose 6-phosphate <=> D-Tagatose 1,6-bisphosphate. UTP + D-Tagatose 6-phosphate <=> UDP + D-Tagatose 1,6-bisphosphate (R03238, EC 2.7.1.11). Catalysed by 6-phosphofructokinase 1: pfkA.
  D-Tagatose 6-phosphate <=> D-Tagatose 1,6-bisphosphate. ITP + D-Tagatose 6-phosphate <=> IDP + D-Tagatose 1,6-bisphosphate (R03239, EC 2.7.1.11). Catalysed by 6-phosphofructokinase 1: pfkA.
  myo-Inositol 4-phosphate <=> myo-Inositol. myo-Inositol 4-phosphate + H2O <=> myo-Inositol + Orthophosphate (R01186, EC 3.1.3.25). Catalysed by myo-inositol-1(or 4)-monophosphatase: suhB.
  Putrescine <=> N-Acetylputrescine. Acetyl-CoA + Putrescine <=> CoA + N-Acetylputrescine (R01154, EC 2.3.1.57). Catalysed by diamine N-acetyltransferase: speG (AWOD_II_0400), AWOD_II_0746.
  Putrescine <=> Carboxyspermidine. Putrescine + L-Aspartate 4-semialdehyde + NADPH + H+ <=> Carboxyspermidine + H2O + NADP+ (R09079, EC 1.5.1.43). Catalysed by carboxynorspermidine synthase: AWOD_I_1745.
  Carboxyspermidine <=> Spermidine. Carboxyspermidine <=> Spermidine + CO2 (R09081, EC 4.1.1.96). Catalysed by carboxynorspermidine decarboxylase: nspC.
  3,4-Dihydroxymandelaldehyde <=> 3,4-Dihydroxyphenylethyleneglycol. 3,4-Dihydroxyphenylethyleneglycol + NAD+ <=> 3,4-Dihydroxymandelaldehyde + NADH + H+ (R04880, EC 1.1.1.1). Catalysed by S-(hydroxymethyl)glutathione dehydrogenase / alcohol dehydrogenase: adhC; acetaldehyde dehydrogenase / alcohol dehydrogenase: adhE; alcohol dehydrogenase: adhB (AWOD_I_1181).
  Creatinine <=> N-Methylhydantoin. Creatinine + H2O <=> N-Methylhydantoin + Ammonia (R02922, EC 3.5.4.21). Catalysed by cytosine/creatinine deaminase: codA.
  L-Glutamate 5-semialdehyde <=> L-Glutamate. L-Glutamate 5-semialdehyde + NAD+ + H2O <=> L-Glutamate + NADH + H+ (R00245, EC 1.2.1.88). Catalysed by RHH-type transcriptional regulator, proline utilization regulon repressor / proline dehydrogenase / delta 1-pyrroline-5-carboxylate dehydrogenase: putA.
  3'-Phosphoadenylyl sulfate <=> Adenylyl sulfate. 3'-Phosphoadenylyl sulfate + H2O <=> Adenylyl sulfate + Orthophosphate (R00508, EC 3.1.3.7). Catalysed by 3'(2'), 5'-bisphosphate nucleotidase: cysQ (AWOD_I_2545).
  Lactose <=> alpha-D-Glucose + D-Galactose. Lactose + H2O <=> alpha-D-Glucose + D-Galactose (R01678, EC 3.2.1.23). Catalysed by evolved beta-galactosidase subunit alpha: ebgA (AWOD_II_0351); evolved beta-galactosidase subunit beta: ebgC (AWOD_II_0350).
  Raffinose <=> Sucrose. Raffinose + H2O <=> D-Galactose + Sucrose (R01103, EC 3.2.1.22). Catalysed by alpha-galactosidase: AWOD_II_0316.
  Raffinose <=> Melibiose. Raffinose + H2O <=> Melibiose + D-Fructose (R02410, EC 3.2.1.26). Catalysed by beta-fructofuranosidase: AWOD_II_1089.
  Melibiose <=> D-Glucose. Melibiose + H2O <=> D-Galactose + D-Glucose (R01101, EC 3.2.1.22). Catalysed by alpha-galactosidase: AWOD_II_0316.
  Stachyose <=> D-Gal alpha 1->6D-Gal alpha 1->6D-Glucose. Stachyose + H2O <=> D-Gal alpha 1->6D-Gal alpha 1->6D-Glucose + D-Fructose (R03635, EC 3.2.1.26). Catalysed by beta-fructofuranosidase: AWOD_II_1089.
  D-Gal alpha 1->6D-Gal alpha 1->6D-Glucose <=> D-Galactose. D-Gal alpha 1->6D-Gal alpha 1->6D-Glucose + H2O <=> D-Galactose + Melibiose (R05549, EC 3.2.1.22). Catalysed by alpha-galactosidase: AWOD_II_0316.
  Raffinose <=> Stachyose. Stachyose + H2O <=> Raffinose + D-Galactose (R03634, EC 3.2.1.22). Catalysed by alpha-galactosidase: AWOD_II_0316.
  sn-Glycerol 3-phosphate <=> Glycerone phosphate. sn-Glycerol 3-phosphate + NAD+ <=> Glycerone phosphate + NADH + H+ (R00842, EC 1.1.1.94). Catalysed by glycerol-3-phosphate dehydrogenase (NAD(P)+): gpsA (AWOD_I_0253).
  sn-Glycerol 3-phosphate <=> Glycerone phosphate. sn-Glycerol 3-phosphate + NADP+ <=> Glycerone phosphate + NADPH + H+ (R00844, EC 1.1.1.94). Catalysed by glycerol-3-phosphate dehydrogenase (NAD(P)+): gpsA.
  sn-Glycerol 3-phosphate <=> Glycerol. ATP + Glycerol <=> ADP + sn-Glycerol 3-phosphate (R00847, EC 2.7.1.30). Catalysed by glycerol kinase: glpK (AWOD_II_1097).
  sn-Glycerol 3-phosphate <=> Glycerone phosphate. sn-Glycerol 3-phosphate + FAD <=> Glycerone phosphate + FADH2 (R00848, EC 1.1.5.3). Catalysed by glycerol-3-phosphate dehydrogenase: glpA (AWOD_II_0260), glpD (AWOD_II_1095); glycerol-3-phosphate dehydrogenase subunit B: glpB (AWOD_II_0259); glycerol-3-phosphate dehydrogenase subunit C: glpC (AWOD_II_0258).
  sn-Glycerol 3-phosphate <=> 1-Acyl-sn-glycerol 3-phosphate. Acyl phosphate + sn-Glycerol 3-phosphate <=> 1-Acyl-sn-glycerol 3-phosphate + Orthophosphate (R12241, EC 2.3.1.275). Catalysed by acyl phosphate:glycerol-3-phosphate acyltransferase: plsY (AWOD_I_0352).
  1-Organyl-2-lyso-sn-glycero-3-phosphocholine <=> 1-Radyl-2-acyl-sn-glycero-3-phosphocholine. 1-Radyl-2-acyl-sn-glycero-3-phosphocholine + H2O <=> 1-Organyl-2-lyso-sn-glycero-3-phosphocholine + Carboxylate (R07387, EC 3.1.1.4). Catalysed by phospholipase A1/A2: AWOD_I_1647, AWOD_p920_78.
  1,2-Diacyl-sn-glycerol <=> Phosphatidate. ATP + 1,2-Diacyl-sn-glycerol <=> ADP + Phosphatidate (R02240, EC 2.7.1.107). Catalysed by diacylglycerol kinase (ATP): dgkA (AWOD_I_1091), dgkA (AWOD_I_2267).
  N-Acetyl-D-glucosamine 6-phosphate <=> D-Glucosamine 6-phosphate. N-Acetyl-D-glucosamine 6-phosphate + H2O <=> D-Glucosamine 6-phosphate + Acetate (R02059, EC 3.5.1.25). Catalysed by N-acetylglucosamine-6-phosphate deacetylase: nagA (AWOD_I_0774).
  N-Acetyl-D-glucosamine 6-phosphate <=> N-Acetylmuramic acid 6-phosphate. (R)-Lactate + N-Acetyl-D-glucosamine 6-phosphate <=> N-Acetylmuramic acid 6-phosphate + H2O (R08555, EC 4.2.1.126). Catalysed by N-acetylmuramic acid 6-phosphate etherase: murQ (AWOD_I_1106).
